Cardiolipin Biosynthesis CL(22:5(4Z,7Z,10Z,13Z,16Z)/16:0/20:3(11Z,14Z,17Z)/22:6(4Z,7Z,10Z,13Z,16Z,19Z)) (SMP0233951)

Organism: Homo sapiens
Category: Metabolite Pathway / Metabolic

Summary
Cardiolipin (CL) is an important component of the inner mitochondrial membrane where it constitutes about 20% of the total lipid composition. It is essential for the optimal function of numerous enzymes that are involved in mitochondrial energy metabolism (Wikipedia). Cardiolipin biosynthesis occurs mainly in the mitochondria, but there also exists an alternative synthesis route for CDP-diacylglycerol that takes place in the endoplasmic reticulum. This second route may supplement this pathway. All membrane-localized enzymes are coloured dark green in the image. First, dihydroxyacetone phosphate (or glycerone phosphate) from glycolysis is used by the cytosolic enzyme glycerol-3-phosphate dehydrogenase [NAD(+)] to synthesize sn-glycerol 3-phosphate. Second, the mitochondrial outer membrane enzyme glycerol-3-phosphate acyltransferase esterifies an acyl-group to the sn-1 position of sn-glycerol 3-phosphate to form 1-acyl-sn-glycerol 3-phosphate (lysophosphatidic acid or LPA). Third, the enzyme 1-acyl-sn-glycerol-3-phosphate acyltransferase converts LPA into phosphatidic acid (PA or 1,2-diacyl-sn-glycerol 3-phosphate) by esterifying an acyl-group to the sn-2 position of the glycerol backbone. PA is then transferred to the inner mitochondrial membrane to continue cardiolipin synthesis. Fourth, magnesium-dependent phosphatidate cytidylyltransferase catalyzes the conversion of PA into CDP-diacylglycerol. Fifth, CDP-diacylglycerol--glycerol-3-phosphate 3-phosphatidyltransferase synthesizes phosphatidylglycerophosphate (PGP). Sixth, phosphatidylglycerophosphatase and protein-tyrosine phosphatase dephosphorylates PGP to form phosphatidylglycerol (PG). Last, cardiolipin synthase catalyzes the synthesis of cardiolipin by transferring a phosphatidyl group from a second CDP-diacylglycerol to PG. It requires a divalent metal cation cofactor.

Proteins
Glycerol-3-phosphate dehydrogenase [NAD(+)], cytoplasmic (GPD1, P21695); 1-Acyl-sn-glycerol-3-phosphate acyltransferase epsilon (AGPAT5, Q9NUQ2); Phosphatidate cytidylyltransferase 2 (CDS2, O95674); CDP-diacylglycerol--glycerol-3-phosphate 3-phosphatidyltransferase, mitochondrial (PGS1, Q32NB8); Phosphatidylglycerophosphatase and protein-tyrosine phosphatase 1 (PTPMT1, Q8WUK0); Cardiolipin synthase (CRLS1, Q9UJA2); Glycerol-3-phosphate acyltransferase

Genes in the diagram
GPAM

Metabolites
CDP-DG(22:5(4Z,7Z,10Z,13Z,16Z)/16:0); Coenzyme A; Cytidine monophosphate; Cytidine triphosphate; Dihydroxyacetone phosphate; Glycerol 3-phosphate; Hydrogen Ion; LysoPA(22:5(4Z,7Z,10Z,13Z,16Z)/0:0); NAD; NADH; Osbondoyl-CoA; PA(22:5(4Z,7Z,10Z,13Z,16Z)/16:0); PG(16:0/16:0); PGP(22:5(4Z,7Z,10Z,13Z,16Z)/16:0); Phosphate; Pyrophosphate; Water

Reactions among these elements
1. Cytidine triphosphate + PA(22:5(4Z,7Z,10Z,13Z,16Z)/16:0) => Pyrophosphate + CDP-DG(22:5(4Z,7Z,10Z,13Z,16Z)/16:0); catalysed by Phosphatidate cytidylyltransferase 2 (CDS2)
2. Dihydroxyacetone phosphate + NADH => Glycerol 3-phosphate + NAD; catalysed by Glycerol-3-phosphate dehydrogenase [NAD(+)], cytoplasmic (GPD1)
3. CDP-DG(22:5(4Z,7Z,10Z,13Z,16Z)/16:0) + Glycerol 3-phosphate => PGP(22:5(4Z,7Z,10Z,13Z,16Z)/16:0) + Cytidine monophosphate; catalysed by CDP-diacylglycerol--glycerol-3-phosphate 3-phosphatidyltransferase, mitochondrial (PGS1)
4. Osbondoyl-CoA + Glycerol 3-phosphate => Coenzyme A + LysoPA(22:5(4Z,7Z,10Z,13Z,16Z)/0:0); catalysed by Glycerol-3-phosphate acyltransferase (GPAM)

References
PMID 16678169, PMID 21173190, PMID 22409430, PMID 16460752, PMID 24549054, PMID 7772607, PMID 14702039, PMID 17974005